Ascorbate and aldarate metabolism - Acidovorax carolinensis NA3
KEGG pathway acin00053
Organism: Acidovorax carolinensis NA3 (Prokaryotes > Bacteria > Betaproteobacteria > Acidovorax)
Derived from the reference map by orthology, which does not show that the pathway is active here.
Class: Metabolism > Carbohydrate metabolism

Reactions:
L-Gulonate <=> L-Gulono-1,4-lactone. L-Gulono-1,4-lactone + H2O <=> L-Gulonate (R02933, EC 3.1.1.17). Catalysed by gluconolactonase: CBP34_05680.
UDP-glucuronate <=> UDP-D-galacturonate (R01385, EC 5.1.3.6). Catalysed by UDP-glucuronate 4-epimerase: CBP34_17910.
D-Glucuronolactone <=> D-Glucarate. D-Glucuronolactone + NAD+ + 2 H2O <=> D-Glucarate + NADH + H+ (R02957, EC 1.2.1.3). Catalysed by aldehyde dehydrogenase (NAD+): CBP34_12520.
D-Glucarate <=> 5-Dehydro-4-deoxy-D-glucarate. D-Glucarate <=> 5-Dehydro-4-deoxy-D-glucarate + H2O (R02752, EC 4.2.1.40). Catalysed by glucarate dehydratase: CBP34_05705.
5-Dehydro-4-deoxy-D-glucarate <=> 2,5-Dioxopentanoate. 5-Dehydro-4-deoxy-D-glucarate <=> 2,5-Dioxopentanoate + H2O + CO2 (R02279, EC 4.2.1.41). Catalysed by 5-dehydro-4-deoxyglucarate dehydratase: CBP34_05695.
2,5-Dioxopentanoate <=> 2-Oxoglutarate. 2,5-Dioxopentanoate + NADP+ + H2O <=> 2-Oxoglutarate + NADPH + H+ (R00264, EC 1.2.1.3). Catalysed by aldehyde dehydrogenase (NAD+): CBP34_12520.
D-Glucarate <=> 2-Dehydro-3-deoxy-D-glucarate. D-Glucarate <=> 2-Dehydro-3-deoxy-D-glucarate + H2O (R08056, EC 4.2.1.40). Catalysed by glucarate dehydratase: CBP34_05705.
D-Galactarate <=> 5-Dehydro-4-deoxy-D-glucarate. D-Galactarate <=> 5-Dehydro-4-deoxy-D-glucarate + H2O (R05608, EC 4.2.1.42). Catalysed by galactarate dehydratase: CBP34_05665.
